Murein Biosynthesis in an organism or community that the file does not name
Subsystem of NP_bin_29_pep (JianfengLiu1/Biohydrogen_GEMs_iMeta), a genome-scale metabolic model of an organism or community that the file does not name. It holds 11 reactions and 7 genes.
The model file names no subsystems; reactions are grouped by the subsystem or pathway that their identifiers have in BiGG, VMH, KEGG or MetaCyc, so a group may be only a fragment of its pathway.

1. N-Acetylneuraminate pyruvate-lyase, EC 2.5.1.56
   N-Acetyl-D-mannosamine + H2O + Phosphoenolpyruvate ⇌ N-Acetylneuraminate + Phosphate  (cytosol)

2. Murein D,D-carboxypeptidase (murein5p3p) (periplasm), EC 3.4.16.4
   H2O + Two linked disacharide pentapeptide and tripeptide murein units (uncrosslinked, middle of chain) → D-Alanine + Two linked disacharide tetrapeptide and tripeptide murein units (uncrosslinked, middle of chain)  (periplasm)
   Genes: NP_bin_29_GM000892

3. Murein polymerizing transglycosylase
   2 Undecaprenyl-diphospho-N-acetylmuramoyl-(N-acetylglucosamine)-L-ala-D-glu-meso-2,6-diaminopimeloyl-D-ala-D-ala [cytosol] → 2 H+ [cytosol] + Two linked disacharide pentapeptide murein units (uncrosslinked, middle of chain) [periplasm] + 2 Undecaprenyl diphosphate [cytosol]
   Genes: NP_bin_29_GM000450 or NP_bin_29_GM000627 or NP_bin_29_GM001175 or (NP_bin_29_GM000953 and NP_bin_29_GM001175)

4. Murein crosslinking transpeptidase 1A:(A2pm->D-ala) (periplasm)
   Two linked disacharide pentapeptide murein units (uncrosslinked, middle of chain) → D-Alanine + Two disacharide linked murein units, pentapeptide crosslinked tetrapeptide (A2pm->D-ala) (middle of chain)  (periplasm)
   Genes: NP_bin_29_GM000299 or NP_bin_29_GM001446

5. Murein D,D-carboxypeptidase (murein5px4p) (periplasm), EC 3.4.16.4
   H2O + Two disacharide linked murein units, pentapeptide crosslinked tetrapeptide (A2pm->D-ala) (middle of chain) → D-Alanine + Two disacharide linked murein units, tetrapeptide corsslinked tetrapeptide (A2pm->D-ala) (middle of chain)  (periplasm)
   Genes: NP_bin_29_GM000892

6. Murein crosslinking transpeptidase 1B:(A2pm->A2pm) (periplasm)
   Two linked disacharide pentapeptide murein units (uncrosslinked, middle of chain) → D-Alanyl-D-alanine + Two disacharide linked murein units, pentapeptide corsslinked tripeptide (A2pm->A2pm) (middle of chain)  (periplasm)
   Genes: NP_bin_29_GM000299

7. Murein D,D-carboxypeptidase (murein5p5p) (periplasm), EC 3.4.16.4
   H2O + Two linked disacharide pentapeptide murein units (uncrosslinked, middle of chain) → D-Alanine + Two linked disacharide pentapeptide and tetrapeptide murein units (uncrosslinked, middle of chain)  (periplasm)
   Genes: NP_bin_29_GM000892

8. Murein D,D-carboxypeptidase (murein5p4p) (periplasm), EC 3.4.16.4
   H2O + Two linked disacharide pentapeptide and tetrapeptide murein units (uncrosslinked, middle of chain) → D-Alanine + Two linked disacharide tetrapeptide murein units (uncrosslinked, middle of chain)  (periplasm)
   Genes: NP_bin_29_GM000892

9. Murein polymerizing transglycosylase 2 (three linked units)
   Two linked disacharide pentapeptide murein units (uncrosslinked, middle of chain) [periplasm] + Undecaprenyl-diphospho-N-acetylmuramoyl-(N-acetylglucosamine)-L-ala-D-glu-meso-2,6-diaminopimeloyl-D-ala-D-ala [cytosol] → H+ [cytosol] + Three linked disacharide pentapeptide murein units (uncrosslinked, middle of chain) [periplasm] + Undecaprenyl diphosphate [cytosol]
   Genes: NP_bin_29_GM001175 or (NP_bin_29_GM000953 and NP_bin_29_GM001175)

10. Murein crosslinking transpeptidase 1A:(A2pm->D-ala) (periplasm)
   Three linked disacharide pentapeptide murein units (uncrosslinked, middle of chain) → 2 D-Alanine + Three disacharide linked murein units (pentapeptide crosslinked tetrapeptide (A2pm->D-ala) tetrapeptide corsslinked tetrapeptide (A2pm->D-ala)) (middle of chain)  (periplasm)
   Genes: NP_bin_29_GM000299 or NP_bin_29_GM001446

11. Murein D,D-carboxypeptidase (murein5px4px4p) (periplasm), EC 3.4.16.4
   H2O + Three disacharide linked murein units (pentapeptide crosslinked tetrapeptide (A2pm->D-ala) tetrapeptide corsslinked tetrapeptide (A2pm->D-ala)) (middle of chain) → D-Alanine + Three disacharide linked murein units (tetrapeptide crosslinked tetrapeptide (A2pm->D-ala) & tetrapeptide corsslinked tetrapeptide (A2pm->D-ala)) (middle of chain)  (periplasm)
   Genes: NP_bin_29_GM000892

Genes: NP_bin_29_GM000299, NP_bin_29_GM001446, NP_bin_29_GM000892, NP_bin_29_GM000450, NP_bin_29_GM000627, NP_bin_29_GM001175, NP_bin_29_GM000953